One subsystem of AGORA2 Staphylococcus aureus subsp aureus 21264, a genome-scale metabolic model of Staphylococcus aureus subsp aureus 21264, version 2.01: 4 reactions and 4 genes.

1. Adenine Phosphoribosyltransferase, EC 2.4.2.7, 2.4.2.8
   Adenine + 5-Phospho-alpha-D-ribose 1-diphosphate => AMP + Diphosphate  (cytosol)
   Genes: SA21264_RS08065
   Rhea 16612; KEGG R00190; MetaNetX MNXR95482

2. Guanine Phosphoribosyltransferase, EC 2.4.2.22, 2.4.2.7, 2.4.2.8
   Guanine + 5-Phospho-alpha-D-ribose 1-diphosphate => GMP + Diphosphate  (cytosol)
   Genes: SA21264_RS12035
   Rhea 25427; KEGG R01229; MetaNetX MNXR100409

3. Hypoxanthine Phosphoribosyltransferase (Hypoxanthine), EC 2.4.2.8
   Hypoxanthine + 5-Phospho-alpha-D-ribose 1-diphosphate => IMP + Diphosphate  (cytosol)
   Genes: SA21264_RS12035
   Rhea 17976; KEGG R01132; MetaNetX MNXR100752

4. uracil phosphoribosyltransferase, EC 2.4.2.9
   5-Phospho-alpha-D-ribose 1-diphosphate + uracil => Diphosphate + UMP  (cytosol)
   Genes: (SA21264_RS17720 or SA21264_RS09670) and SA21264_RS17720
   KEGG R00966; MetaNetX MNXR105142

Subsystem: Nucleotide salvage pathway